blankName (kaist-sbml/BtaSBML2964): Riboflavin metabolism
Organism: Homo sapiens
6 reactions and 13 genes.

1. FAD nucleotidohydrolase, EC 3.6.1.9, 3.6.1.18
   FAD + H2O → AMP + FMN + 2 H+  (cytosol)
   Genes: ENPP3 or ENPP1
   Evidence: PMID 11579996, 11946484, 1315502, 5636362, 8881717, 9211338

2. riboflavin-5-phosphate phosphohydrolase, EC 3.1.3.2
   FMN + H2O → Pi + riboflavin  (cytosol)
   Genes: ACP3 or ACP5 or ACP4 or ACP1 or PXYLP1 or ACP6 or ACP7
   Evidence: PMID 12623014, 14630025

3. ATP:riboflavin 5'-phosphotransferase, EC 2.7.1.26
   ATP + riboflavin → ADP + FMN + H+  (cytosol)
   Genes: RFK
   Evidence: PMID 12623014, 14630025

4. ATP:FMN adenylyltransferase, EC 2.7.7.2
   ATP + FMN + H+ → FAD + PPi  (cytosol)
   Genes: FLAD1 or LENEP
   Evidence: PMID 16643857, 2157358, 6298797

5. FADH2:NAD+ oxidoreductase, EC 1.5.1.38
   FAD + H+ + NADH → FADH2 + NAD+  (cytosol)
   Evidence: PMID 10620517

6. FADH2:NADP+ oxidoreductase, EC 1.5.1.30
   FAD + H+ + NADPH → FADH2 + NADP+  (cytosol)
   Genes: BLVRB
   Evidence: PMID 10620517

Genes: RFK, ACP3, ACP5, ACP4, ACP1, PXYLP1, ACP6, ACP7, FLAD1, LENEP, ENPP3, ENPP1, BLVRB